One subsystem of Lactobacillus equigenerosi DSM 18793 = JCM 14505 (Tjmoutinho/Lactobacillus), a genome-scale metabolic model of Limosilactobacillus equigenerosi DSM 18793 = JCM 14505: 7 reactions and 6 genes.
The model file names no subsystems; reactions are grouped by the subsystem or pathway that their identifiers have in BiGG, VMH, KEGG or MetaCyc, so a group may be only a fragment of its pathway.

reaction | equation | compartment | EC | gene rule | PMID
5,10-methylenetetrahydrofolate:NADP+ oxidoreductase | NADP + 5-10-Methylenetetrahydrofolate ⇌ NADPH + 5-10-Methenyltetrahydrofolate | cytosol | 1.5.1.5 | 1423742_._3_._peg_._835 and 1423742_._3_._peg_._835 | -
5,10-Methenyltetrahydrofolate 5-hydrolase(decyclizing) | H2O + 5-10-Methenyltetrahydrofolate ⇌ H+ + 10-Formyltetrahydrofolate | cytosol | 3.5.4.9 | 1423742_._3_._peg_._1829 or (1423742_._3_._peg_._835 and 1423742_._3_._peg_._835) | -
Formate:tetrahydrofolate ligase (ADP-forming) | ATP + Formate + Tetrahydrofolate ⇌ ADP + Phosphate + 10-Formyltetrahydrofolate | cytosol | 6.3.4.3 | 1423742_._3_._peg_._1829 | -
5-Formyltetrahydrofolate:L-glutamate N-formiminotransferase | L-Glutamate + 5-Formyltetrahydrofolate ⇌ H+ + Tetrahydrofolate + N-Formyl-L-glutamate | cytosol | 2.1.2.5 | 1423742_._3_._peg_._850 or 1423742_._3_._peg_._851 | -
5,6,7,8-Tetrahydrofolate:NADP+ oxidoreductase | NADP + Tetrahydrofolate ⇌ NADPH + H+ + Dihydrofolate | cytosol | 1.5.1.3 | 1423742_._3_._peg_._968 | -
Dihydrofolate:NADP+ oxidoreductase | NADP + Dihydrofolate ⇌ NADPH + H+ + Folate | cytosol | 1.5.1.3 | 1423742_._3_._peg_._968 | -
5-Formyltetrahydrofolate cyclo-ligase (ADP-forming) | ATP + 5-Formyltetrahydrofolate → ADP + Phosphate + 5-10-Methenyltetrahydrofolate | cytosol | 6.3.3.2 | 1423742_._3_._peg_._1070 | -

Subsystem: One carbon pool by folate